A KEGG organism pathway
Organism: Salmonella enterica subsp. enterica serovar Enteritidis OLF-SE1-1019-1 (Prokaryotes > Bacteria > Enterobacteria > Salmonella)
The steps and any description are KEGG's general ones. This genome's genes are matched to them by orthology.

[Reaction sequence 1]
Step 1: Ascorbate => L-Ascorbate 6-phosphate. Protein N(pi)-phospho-L-histidine + Ascorbate <=> Protein histidine + L-Ascorbate 6-phosphate (R07671, EC 2.7.1.194). Catalysed by ascorbate PTS system EIIA or EIIAB component: IY59_12090, IY59_22000; ascorbate PTS system EIIB component: IY59_04370, IY59_12085, IY59_21995; ascorbate PTS system EIIC component: IY59_04365, IY59_12080, IY59_21990.
Step 2: L-Ascorbate 6-phosphate => 3-Dehydro-L-gulonate 6-phosphate. L-Ascorbate 6-phosphate + H2O <=> 3-Dehydro-L-gulonate 6-phosphate (R07677, EC 3.1.1.-). Catalysed by L-ascorbate 6-phosphate lactonase: IY59_21985.
Step 3: 3-Dehydro-L-gulonate 6-phosphate => L-Xylulose 5-phosphate. 3-Dehydro-L-gulonate 6-phosphate + H+ <=> L-Xylulose 5-phosphate + CO2 (R07125, EC 4.1.1.85). Catalysed by 3-dehydro-L-gulonate-6-phosphate decarboxylase: sgbH (IY59_18500), ulaD (IY59_22005).
Step 4: L-Xylulose 5-phosphate => L-Ribulose 5-phosphate. L-Ribulose 5-phosphate <=> L-Xylulose 5-phosphate (R03244, EC 5.1.3.22). Catalysed by L-ribulose-5-phosphate 3-epimerase: IY59_18505, IY59_22010.
Step 5: L-Ribulose 5-phosphate <=> D-Xylulose 5-phosphate (R05850, EC 5.1.3.4). Catalysed by L-ribulose-5-phosphate 4-epimerase: araD (IY59_00520), araD (IY59_18510), araD (IY59_22015).

[Further reactions]
  UDP-glucose => UDP-glucuronate. UDP-glucose + H2O + 2 NAD+ <=> UDP-glucuronate + 2 NADH + 2 H+ (R00286, EC 1.1.1.22). Catalysed by UDPglucose 6-dehydrogenase: IY59_10785.
  D-Glucarate <=> 5-Dehydro-4-deoxy-D-glucarate. D-Glucarate <=> 5-Dehydro-4-deoxy-D-glucarate + H2O (R02752, EC 4.2.1.40). Catalysed by glucarate dehydratase: gudD (IY59_14850).
  5-Dehydro-4-deoxy-D-glucarate <=> 2-Hydroxy-3-oxopropanoate + Pyruvate. 5-Dehydro-4-deoxy-D-glucarate <=> Pyruvate + 2-Hydroxy-3-oxopropanoate (R02754, EC 4.1.2.20). Catalysed by 2-dehydro-3-deoxyglucarate aldolase: IY59_16330.
  2-Hydroxy-3-oxopropanoate + Pyruvate <=> 2-Dehydro-3-deoxy-D-glucarate (R03277, EC 4.1.2.20). Catalysed by 2-dehydro-3-deoxyglucarate aldolase: IY59_16330.
  D-Glucarate <=> 2-Dehydro-3-deoxy-D-glucarate. D-Glucarate <=> 2-Dehydro-3-deoxy-D-glucarate + H2O (R08056, EC 4.2.1.40). Catalysed by glucarate dehydratase: gudD.
  3-Dehydro-L-gulonate <=> (4R,5S)-4,5,6-Trihydroxy-2,3-dioxohexanoate. 3-Dehydro-L-gulonate + NAD+ <=> (4R,5S)-4,5,6-Trihydroxy-2,3-dioxohexanoate + NADH + H+ (R02637, EC 1.1.1.130). Catalysed by 3-dehydro-L-gulonate 2-dehydrogenase: IY59_18465.
  3-Dehydro-L-gulonate <=> (4R,5S)-4,5,6-Trihydroxy-2,3-dioxohexanoate. 3-Dehydro-L-gulonate + NADP+ <=> (4R,5S)-4,5,6-Trihydroxy-2,3-dioxohexanoate + NADPH + H+ (R02639, EC 1.1.1.130). Catalysed by 3-dehydro-L-gulonate 2-dehydrogenase: IY59_18465.
  D-Galactarate <=> 5-Dehydro-4-deoxy-D-glucarate. D-Galactarate <=> 5-Dehydro-4-deoxy-D-glucarate + H2O (R05608, EC 4.2.1.42). Catalysed by galactarate dehydratase: garD (IY59_16335); L-talarate/galactarate dehydratase: IY59_18610.
  3-Dehydro-L-gulonate => 3-Dehydro-L-gulonate 6-phosphate. 3-Dehydro-L-gulonate + ATP <=> 3-Dehydro-L-gulonate 6-phosphate + ADP (R07127, EC 2.7.1.53). Catalysed by L-xylulokinase: IY59_18495.

Name of this pathway: Ascorbate and aldarate metabolism - Salmonella enterica subsp. enterica serovar Enteritidis OLF-SE1-1019-1
KEGG pathway senl00053
Class: Metabolism > Carbohydrate metabolism

[Modules complete in this genome]
  Ascorbate degradation, ascorbate => D-xylulose-5P (M00550)
